ModelinRefCondition_dhf_c (bgoli/cbmpy-dev): Alternate Carbon Metabolism
Organism: an organism or community that the file does not name
19 reactions.
The model file names no subsystems; reactions are grouped by the subsystem or pathway that their identifiers have in BiGG, VMH, KEGG or MetaCyc, so a group may be only a fragment of its pathway.

1. UDPglucose--hexose-1-phosphate uridylyltransferase (UGLT), EC 2.7.7.12
   alpha-D-Galactose 1-phosphate + UDPglucose ⇌ UDPgalactose + D-Glucose 1-phosphate  (cytosol)

2. phosphoglucomutase (PGMT), EC 5.4.2.2, 5.4.2.5, 5.4.2.8
   D-Glucose 1-phosphate ⇌ D-Glucose 6-phosphate  (cytosol)

3. UDPglucose 4-epimerase (UDPG4E), EC 5.1.3.2
   UDPglucose ⇌ UDPgalactose  (cytosol)

4. lacaldehyde reductase (S-propane-1,2-diol forming) (LCARS), EC 1.1.1.77
   H+ + NADH + L-Lactaldehyde ⇌ NAD+ + (S)-Propane-1,2-diol  (cytosol)

5. D-fructokinase // D-fructose(D-mannose)kinase // fructokinase // fructokinase (phosphorylating) (HEX7), EC 2.7.1.1, 2.7.1.4
   ATP + D-Fructose → ADP + H+ + D-Fructose 6-phosphate  (cytosol)

6. mannose-6-phosphate isomerase (MAN6PI), EC 5.3.1.8
   D-Mannose 6-phosphate ⇌ D-Fructose 6-phosphate  (cytosol)

7. phosphopentomutase (PPM), EC 5.4.2, 5.4.2.2, 5.4.2.7
   alpha-D-Ribose 1-phosphate ⇌ alpha-D-Ribose 5-phosphate  (cytosol)

8. Phosphoglycolate phosphatase (PGLYCP), EC 3.1.3.18
   H2O + 2-Phosphoglycolate → Phosphate + Glycolate  (cytosol)

9. phosphomannomutase (PMANM), EC 5.4.2.8
   D-Mannose 1-phosphate ⇌ D-Mannose 6-phosphate  (cytosol)

10. Deoxyribokinase (DRBK), EC 2.7.1.15
   ATP + Deoxyribose → ADP + H+ + 2-Deoxy-D-ribose 5-phosphate  (cytosol)

11. deoxyribose-phosphate aldolase (DRPA), EC 4.1.2.4
   2-Deoxy-D-ribose 5-phosphate → Acetaldehyde + Glyceraldehyde 3-phosphate  (cytosol)

12. alcohol dehydrogenase (glycerol) (ALCD19), EC 1.1.1.21, 1.1.1.72
   H+ + NADH + D-Glyceraldehyde ⇌ NAD+ + Glycerol  (cytosol)

13. Glycerol dehydrogenase (GLYCDx), EC 1.1.1.6
   NAD+ + Glycerol → H+ + NADH + Dihydroxyacetone  (cytosol)

14. glycerol kinase (GLYK), EC 2.7.1.30
   ATP + Glycerol → ADP + H+ + Glycerol 3-phosphate  (cytosol)

15. glycerol-3-phosphate dehydrogenase (NAD) (G3PD2), EC 1.1.1.94
   NAD+ + Glycerol 3-phosphate ⇌ H+ + NADH + Dihydroxyacetone phosphate  (cytosol)

16. Phosphofructokinase (2) (PFK_2), EC 2.7.1.11, 2.7.1.144, 2.7.1.56
   ATP + D-Tagatose 6-phosphate → ADP + H+ + D-Tagatose 1,6-biphosphate  (cytosol)

17. Cytidine hydrolase (CYTDH), EC 3.2.2.3, 3.2.2.8
   H2O + Cytidine → Cytosine + D-Ribose  (cytosol)

18. ribokinase (RBK), EC 2.7.1.15
   ATP + D-Ribose → ADP + H+ + alpha-D-Ribose 5-phosphate  (cytosol)

19. tartronate semialdehyde reductase (TRSARr), EC 1.1.1, 1.1.1.60
   H+ + NADH + 2-Hydroxy-3-oxopropanoate ⇌ NAD+ + (R)-Glycerate  (cytosol)